Pathway: Methane metabolism - Bacillus thuringiensis BMB171
KEGG pathway btb00680
Organism: Bacillus thuringiensis BMB171 (Prokaryotes > Bacteria > Bacilli > Bacillus)
The steps and any description are KEGG's general ones. This genome's genes are matched to them by orthology.
Class: Metabolism > Energy metabolism

Serine biosynthesis, glycerate-3P => serine (module M00020, partly present)
1. 3-Phospho-D-glycerate => 3-Phosphonooxypyruvate. 3-Phospho-D-glycerate + NAD+ <=> 3-Phosphonooxypyruvate + NADH + H+ (R01513, EC 1.1.1.95). Catalysed by D-3-phosphoglycerate dehydrogenase / 2-oxoglutarate reductase: BMB171_C2919.
2. 3-Phosphonooxypyruvate => O-Phospho-L-serine. O-Phospho-L-serine + 2-Oxoglutarate <=> 3-Phosphonooxypyruvate + L-Glutamate (R04173, EC 2.6.1.52). Catalysed by phosphoserine aminotransferase: serC (BMB171_C2920).
3. O-Phospho-L-serine => L-Serine. Reaction R00582. No gene is listed for this step.

Formaldehyde assimilation, ribulose monophosphate pathway (module M00345, partly present)
1. D-Ribulose 5-phosphate + Formaldehyde => D-arabino-Hex-3-ulose 6-phosphate. Reaction R05338. No gene is listed for this step.
2. D-arabino-Hex-3-ulose 6-phosphate => D-Fructose 6-phosphate. Reaction R05339. No gene is listed for this step.
3. D-Fructose 6-phosphate => D-Fructose 1,6-bisphosphate. ATP + D-Fructose 6-phosphate <=> ADP + D-Fructose 1,6-bisphosphate (R00756, EC 2.7.1.11). Catalysed by 6-phosphofructokinase 1: pfkA (BMB171_C4241).
4. D-Fructose 1,6-bisphosphate <=> D-Glyceraldehyde 3-phosphate. D-Fructose 1,6-bisphosphate <=> Glycerone phosphate + D-Glyceraldehyde 3-phosphate (R01068, EC 4.1.2.13). Catalysed by fructose-bisphosphate aldolase, class II: fba2 (BMB171_C4931).

Further reactions
  Glycine => L-Serine. 5,10-Methylenetetrahydrofolate + Glycine + H2O <=> Tetrahydrofolate + L-Serine (R00945, EC 2.1.2.1). Catalysed by glycine hydroxymethyltransferase: glyA (BMB171_C4913).
  2-Phospho-D-glycerate <=> Phosphoenolpyruvate. 2-Phospho-D-glycerate <=> Phosphoenolpyruvate + H2O (R00658, EC 4.2.1.11). Catalysed by enolase 1/2/3: eno (BMB171_C4725).
  Oxaloacetate => (S)-Malate. (S)-Malate + NAD+ <=> Oxaloacetate + NADH + H+ (R00342, EC 1.1.1.37). Catalysed by malate dehydrogenase: mdh (BMB171_C4235).
  Acetate <=> Acetyl phosphate. ATP + Acetate <=> ADP + Acetyl phosphate (R00315, EC 2.7.2.1). Catalysed by acetate kinase: ackA (BMB171_C4277).
  Acetyl phosphate <=> Acetyl-CoA. Acetyl-CoA + Orthophosphate <=> CoA + Acetyl phosphate (R00230, EC 2.3.1.8). Catalysed by phosphate acetyltransferase: eutD (BMB171_C4982).
  Acetate <=> Acetyl-CoA. ATP + Acetate + CoA <=> AMP + Diphosphate + Acetyl-CoA (R00235, EC 6.2.1.1). Catalysed by acetyl-CoA synthetase: BMB171_C2248, BMB171_C4285, acsA (BMB171_C4302).
  (2R)-3-Sulfolactate => 3-Sulfopyruvate. (2R)-3-Sulfolactate + NAD+ <=> 3-Sulfopyruvate + NADH + H+ (R07136, EC 1.1.1.37). Catalysed by malate dehydrogenase: mdh.
  D-Fructose 1,6-bisphosphate => D-Fructose 6-phosphate. D-Fructose 1,6-bisphosphate + H2O <=> D-Fructose 6-phosphate + Orthophosphate (R00762, EC 3.1.3.11). Catalysed by fructose-1,6-bisphosphatase II: fbp1 (BMB171_C4574), glpX (BMB171_C4929).
  L-Serine => 5,10-Methylenetetrahydromethanopterin. L-Serine + 5,6,7,8-Tetrahydromethanopterin <=> 5,10-Methylenetetrahydromethanopterin + Glycine + H2O (R09099, EC 2.1.2.1). Catalysed by glycine hydroxymethyltransferase: glyA.
  2-Phospho-D-glycerate <=> 3-Phospho-D-glycerate (R01518, EC 5.4.2.11, 5.4.2.12). Catalysed by 2,3-bisphosphoglycerate-dependent phosphoglycerate mutase: BMB171_C1558, BMB171_C1846, gpm (BMB171_C2190), BMB171_C3418, BMB171_C4581; 2,3-bisphosphoglycerate-independent phosphoglycerate mutase: gpmI (BMB171_C4727).
  Formate => CO2. Formate + NAD+ <=> H+ + CO2 + NADH (R00519, EC 1.17.1.9). Catalysed by formate dehydrogenase major subunit: BMB171_C0513, BMB171_C3248.
  S-(Hydroxymethyl)glutathione => S-Formylglutathione. S-(Hydroxymethyl)glutathione + NAD+ <=> S-Formylglutathione + NADH + H+ (R06983, EC 1.1.1.284). Catalysed by S-(hydroxymethyl)glutathione dehydrogenase / alcohol dehydrogenase: BMB171_C2803, BMB171_P0008.
  S-Formylglutathione => Formate. S-Formylglutathione + H2O <=> Formate + Glutathione (R00527, EC 3.1.2.12). Catalysed by S-formylglutathione hydrolase: BMB171_P0007.
